One subsystem of AP024503 (sDiegoMart/coralme), a genome-scale metabolic model of an organism or community that the file does not name: 4 reactions and 4 genes.
The model file names no subsystems; reactions are grouped by the subsystem or pathway that their identifiers have in BiGG, VMH, KEGG or MetaCyc, so a group may be only a fragment of its pathway.

1. Glycerate kinase, EC 2.7.1.31
   ATP + (R)-Glycerate -> ADP + H+ + 3-Phospho-D-glycerate  (cytosol)
   Genes: G_PA14_50760 [PproGo58_32400]

2. Glycolate dehydrogenase (NAD), EC 1.1.1.26, 1.1.1.29, 1.1.1.79
   H+ + NADH + Glyoxylate -> NAD+ + Glycolate  (cytosol)
   Genes: G_PA14_61210 [PproGo58_48340]

3. Glycolate dehydrogenase (NADP), EC 1.1.1.79, 1.1.1.81
   H+ + NADPH + Glyoxylate -> NADP+ + Glycolate  (cytosol)
   Genes: G_PA14_45030 [PproGo58_16690]

4. Glyoxalate carboligase, EC 4.1.1.47
   H+ + 2 Glyoxylate -> CO2 + 2-Hydroxy-3-oxopropanoate  (cytosol)
   Genes: G_PA14_45000 [PproGo58_16720]

Subsystem: Glyoxylate Metabolism